NAD de novo biosynthesis III in an organism or community that the file does not name
Subsystem of filtered-Reactions.tbl (DriesClose/Validation-PaRMMoSaHN), a genome-scale metabolic model of an organism or community that the file does not name. It holds 3 reactions and 2 genes.

1. ATP:nicotinamide-nucleotide adenylyltransferase (rxn00105_c0), EC 2.7.7.18
   ATP + Nicotinamide ribonucleotide <=> PPi + NAD  (cytosol)
   Genes: MAHDIM_06300

2. ATP:nicotinamide-nucleotide adenylyltransferase (rxn02155_c0), EC 2.7.7.18
   ATP + Nicotinate ribonucleotide <=> PPi + Deamido-NAD  (cytosol)
   Genes: MAHDIM_06300

3. deamido-NAD+:ammonia ligase (AMP-forming) (rxn00138_c0), EC 6.3.1.5
   ATP + NH3 + Deamido-NAD => PPi + 2 H+ + NAD + AMP  (cytosol)
   Genes: MAHDIM_06320

Genes: MAHDIM_06300, MAHDIM_06320